One subsystem of AGORA2 Salmonella enterica subsp enterica serovar Agona str 52 F 08, a genome-scale metabolic model of Salmonella enterica subsp enterica serovar Agona str 52 F 08, version 2.01: 4 reactions and 9 genes.

reaction | equation | compartment | EC | gene rule | PMID
geranyl-diphosphate diphosphate-lyase [(3R)-linalool-forming] | Geranyl diphosphate + H2O <=> (3R)-Linalool + Diphosphate | cytosol | - | SA52_RS20015 or WP_000424187.1 | -
geranial:NAD+ oxidoreductase | H2O + NAD+ + trans-Citral <=> Geranic acid + 2 H+ + NADH | cytosol | - | SA52_RS15480 or WP_000799940.1 or WP_001289141.1 | -
3-hydroxy-5-methylhex-4-enoyl-CoA:NAD+ oxidoreductase | 3-Hydroxy-5-methylhex-4-enoyl-CoA + NAD+ <=> 5-Methyl-3-oxo-4-hexenoyl-CoA + H+ + NADH | cytosol | - | SA52_RS23860 or SA52_RS07495 | -
3-hydroxy-3-(4-methylpent-3-en-1-yl)glutaryl-CoA acetate-lyase | 3-Hydroxy-3-(4-methylpent-3-en-1-yl)glutaryl-CoA <=> 7-Methyl-3-oxo-6-octenoyl-CoA + Acetate | cytosol | - | WP_001029668.1 or SA52_RS15725 | -

Genes: SA52_RS20015, WP_000424187.1, SA52_RS15480, WP_000799940.1, WP_001289141.1, SA52_RS23860, SA52_RS07495, WP_001029668.1, SA52_RS15725

Subsystem: Geraniol degradation